One subsystem of 851.301 (emmamglass/Bacterial_Pathogens_GENRE_Database), a genome-scale metabolic model of Fusobacterium nucleatum: 3 reactions and 1 gene.
The model file names no subsystems; reactions are grouped by the subsystem or pathway that their identifiers have in BiGG, VMH, KEGG or MetaCyc, so a group may be only a fragment of its pathway.
Gene identifiers with a prefix, such as egv:EGCR1_01015, appear to be sequence matches in KEGG and can belong to other species.

1. D-Chiro-Inositol:Nad+ Oxidoreductase, EC 1.1.1.18, 1.1.1.369
   (+)-chiro-inositol + NAD ⇌ (2R,3R,4S,5S,6R)-2,3,4,5,6-pentahydroxycyclohexanone + NADH + H+  (cytosol)
   Genes: egv:EGCR1_01015

2. CDPdiacylglycerol:myo-inositol 3-phosphatidyltransferase, EC 2.7.8.11
   L-Inositol + CDP-diacylglycerol ⇌ 1-Phosphatidyl-myo-inositol + CMP + H+  (cytosol)

3. 1-Phosphatidyl-D-myo-inositol inositolphosphohydrolase, EC 3.1.4.3, 4.6.1.13
   H2O + 1-Phosphatidyl-myo-inositol ⇌ H+ + Inositol 1-phosphate + 1,2-Diacyl-sn-glycerol  (cytosol)

Subsystem: Inositol phosphate metabolism